Fatty Acid Degradation in Furfurilactobacillus rossiae DSM 15814
Subsystem of Lactobacillus rossiae DSM 15814 (Tjmoutinho/Lactobacillus), a genome-scale metabolic model of Furfurilactobacillus rossiae DSM 15814. It holds 3 reactions and 7 genes.
The model file names no subsystems; reactions are grouped by the subsystem or pathway that their identifiers have in BiGG, VMH, KEGG or MetaCyc, so a group may be only a fragment of its pathway.

reaction | equation | compartment | EC | gene rule | PMID
rxn01451_c: (S)-3-Hydroxybutanoyl-CoA:NAD+ oxidoreductase | NAD + (S)-3-Hydroxybutyryl-CoA ⇌ NADH + H+ + Acetoacetyl-CoA | cytosol | 1.1.1.211, 1.1.1.35 | 1114972_._6_._peg_._1732 or 1114972_._6_._peg_._1732 | -
rxn00178_c: Acetyl-CoA:acetyl-CoA C-acetyltransferase | 2 Acetyl-CoA ⇌ CoA + Acetoacetyl-CoA | cytosol | 2.3.1.9 | 1114972_._6_._peg_._2755 or 1114972_._6_._peg_._2755 | -
rxn05871_c: primary_alcohol:NAD+ oxidoreductase | NAD + 1-Alcohol ⇌ NADH + H+ + RCHO | cytosol | 1.1.1.1, 1.1.1.71 | 1114972_._6_._peg_._1061 or 1114972_._6_._peg_._2473 or 1114972_._6_._peg_._2762 or 1114972_._6_._peg_._846 or 1114972_._6_._peg_._862 | -

Genes: 1114972_._6_._peg_._1732, 1114972_._6_._peg_._2755, 1114972_._6_._peg_._1061, 1114972_._6_._peg_._2473, 1114972_._6_._peg_._2762, 1114972_._6_._peg_._846, 1114972_._6_._peg_._862